Reactions with no subsystem in an organism or community that the file does not name (part 12 of 24)
Subsystem of metaCycRxns (SysBioChalmers/RAVEN), a genome-scale metabolic model of an organism or community that the file does not name. It holds 6815 reactions.

reaction | equation | compartment | EC | gene rule | PMID
rxn05122 | Digalacturonate + H2O => 2 D-Galacturonate | several | 3.2.1.15 | - | 10675564
RXN-19791 | Xylogalacturonan + n+m-1 WATER => m D-Galactopyranuronate + n CPD-21405 | several | - | - | -
RXN-14660 | 4H-1-benzopyran-4-one, 8-hydroxy-7-methoxy-2-phenyl- + S-Adenosyl-L-methionine => S-Adenosyl-homocysteine + 4H-1-benzopyran-4-one, 7,8-dimethoxy-2-phenyl- + H+ | several | - | - | 23747095
Glycerol 1,2-cyclic phosphate 2-glycerophosphohydrolase | Glycerol 1,2-cyclic phosphate + H2O => Glycerol-3-phosphate + H+ | several | 3.1.4.42 | - | -
ADP:ATP adenylyltransferase | ADP + ATP + H+ <=> AppppA + Phosphate | several | 2.7.7.53 | - | -
P1,P4-Bis(5'-nucleosyl)-tetraphosphate nucleotidebisphosphohydrolase | AppppA + H2O => 2 ADP + 2 H+ | several | 3.6.1.41 | - | -
P1,P4-Bis(5'-adenosyl) tetraphosphate nucleotidohydrolase | AppppA + H2O <=> AMP + ATP + 2 H+ | several | 3.6.1.61 | - | -
rxn11724 | (7Z,10Z,13Z,16Z,19Z)-Docosapentaenoyl-CoA + H2O => CoA + Docosapentaenoic acid + H+ | several | - | - | -
RXN-14659 | Cirsiliol + S-Adenosyl-L-methionine => S-Adenosyl-homocysteine + Cirsilineol + H+ | several | - | - | 23747095
(S)-6-Hydroxynicotine:oxygen oxidoreductase | (S)-6-Hydroxynicotine + O2 + H2O => 6-Hydroxypseudooxynicotine + H2O2 | several | 1.5.3.5 | - | -
R4-RXN | Alkyl-Hydro-Peroxides + NADH + H+ => Alcohols + NAD + H2O | several | - | - | -
RXN-14658 | 4H-1-benzopyran-4-one, 7,8-dihydroxy-2-(4-hydroxyphenyl)- + S-Adenosyl-L-methionine => S-Adenosyl-homocysteine + 4H-1-benzopyran-4-one, 7-hydroxy-2-(4-hydroxyphenyl)-8-methoxy- + H+ | several | - | - | 23747095
CMP-N-acetylneuraminate hydrolase | CPD-189 + H2O => CMP + CPD-1119 + H+ | several | 3.1.4.40 | - | -
RXN-16167 | GDP-6-deoxy-4-keto-D-arabino-heptose <=> GDP-6-deoxy-4-keto-L-xylo-heptose | several | - | - | 23689373
RXN-16169 | GDP-6-deoxy-4-keto-L-xylo-heptose + NADPH + H+ <=> GDP-6-deoxy-L-gluco-heptose + NADP | several | - | - | 23689373
RXN-16168 | GDP-6-deoxy-4-keto-L-ribo-heptose <=> GDP-6-deoxy-4-keto-L-xylo-heptose | several | - | - | 23689373
Dimethylallyl-diphosphate:aspulvinone-E dimethylallyltransferase | Aspulvinone E + 2 DMAPP <=> Aspulvinone H + 2 PPi | several | 2.5.1.35 | - | -
RXN-13191 | Mg-Protoporphyrin IX 13-monomethyl ester + 3 NADPH + 3 O2 + 2 H+ => Divinylprotochlorophyllide + 3 NADP + 5 H2O | several | 1.14.13.81 | - | -
1-alkyl-sn-glycero-3-phosphoethanolamine ethanolaminehydrolase | 1-Alkyl-sn-glycero-3-phosphoethanolamine + H2O => 1-Alkyl-sn-glycerol-3-phosphates + Aminoethanol + H+ | several | 3.1.4.39 | - | -
RXN-16166 | GDP-4-dehydro-6-deoxy-alpha-D-lyxo-heptose <=> GDP-6-deoxy-4-keto-L-ribo-heptose | several | - | - | 23689373
RXN-18150 | cyclic tetrasaccharide IV + 2 H2O => 2 Brachiose | several | 3.2.1.204 | - | -
RXN0-7325 | CoproporphyrinogenIII + 3 H2O2 => Coproporphyrin III + 6 H2O | several | - | - | -
RXN-18723 | Peroxynitrite => Nitrate | several | - | - | 10080924
RXN-16832 | 4,5,6-trihydroxy-3-oxo-1,4,6-cycloheptatriene-1-carboxylate + H2O <=> CO2 + puberulate + H+ | several | 4.1.1.60 | - | -
PECTINESTERASE-RXN | Methyl-esterified-homogalacturonan + n WATER => (1,4-alpha-D-D-galactosyluronate)n + n METOH + n PROTON | several | 3.1.1.11 | - | -
2',3'-cyclic AMP phosphodiesterase | Cyclic-2-3-Ribonucleoside-Monophosphates + H2O => 2-Prime-Ribonucleoside-Monophosphates + H+ | several | 3.1.4.37 | - | -
RXN-17948 | 2-Prime-Ribonucleoside-Monophosphates + H2O => Phosphate + Ribonucleosides | several | 3.1.3.31 | - | -
10-formyltetrahydrofolate:L-methionyl-tRNA N-formyltransferase | FORMYL-THF-GLU-N + L-methionyl-tRNA(fMet) => N-formyl-L-methionyl-tRNA(fMet) + H+ + H4PteGlun | several | 2.1.2.9 | - | -
RXN-13437 | H2O => (1,3-beta-D-galactosyl)n | several | 3.2.1.181 | - | -
RXN-17483 | geranylgeranyl bacteriochlorophyllide b + 3 NADPH + 3 H+ => Bacterio-chlorophyll b + 3 NADP | several | 1.3.1.111 | - | -
rxn11717 | 8,11,14-Icosatrienoyl-CoA + H2O => CoA + 8,11,14-Icosatrienoate + H+ | several | 3.1.2.2 | - | -
RXN-19777 | Decylubiquinol + H2O2 <=> Decylubiquinone + 2 H2O | several | - | - | -
N-acetylaspartate amidohydrolase | CPD-576 + H2O => Carboxylates + L-Aspartate | several | 3.5.1.15 | - | -
RXN-19776 | H2O2 + Menadiol <=> Menadione + 2 H2O | several | - | - | -
3,5-dibromo-4-hydroxybenzonitrile aminohydrolase | Bromoxynil + 2 H2O <=> 3,5-Dibromo-4-hydroxybenzoate + NH3 | several | 3.5.5.6 | - | -
RXN-15525 | 8-Hydroxykaempferol + S-Adenosyl-L-methionine => S-Adenosyl-homocysteine + Sexangularetin + H+ | several | 2.1.1.88 | - | 4076180
(2S,3S)-3-hydroxyarginine hydrolyase (cyclizing, (2S,3R)-capreomycidine-forming) | (2S,3S)-3-Hydroxyarginine <=> (2S)-azaniumyl[(4R)-2-iminiohexahydropyrimidin-4-yl]acetate + H+ + H2O | several | 4.2.1.145 | - | -
RXN-19191 | 4-(phosphooxy)pentanoyl-CoA + H2O => 3-hydroxypentanoyl-CoA + Phosphate | several | - | - | -
RXN-18720 | Ethionamide + 3 NADPH + 3 O2 + 3 H+ => 2-ethyl-4-amidopyridine + 3 NADP + Sulfur dioxide + 3 H2O | several | - | - | 11823459
4-Chlorophenylacetonitrile aminohydrolase | 4-Chlorobenzyl cyanide + 2 H2O <=> NH3 + 4-Chlorophenylacetate | several | 3.5.5.5 | - | -
4-chlorophenylacetate,NADH:oxygen oxidoreductase (3,4-hydroxylating, | 4-Chlorophenylacetate + NADH + O2 => Cl- + Homoprotocatechuate + NAD | several | 1.14.12.9 | - | -
RXN-20409 | Homoprotocatechuate + H+ => 4-Methylcatechol + CO2 | several | 4.1.1.83 | - | -
luteolin 8-hydroxylase | Luteolin + NADPH + O2 + H+ => Hypolaetin + NADP + H2O | several | - | - | 16678869
RXN-18143 | 1-Phosphatidyl-2-O-D-Ala-Glycerol + Non-D-Ala-Teichoic-Acid => L-1-PHOSPHATIDYL-GLYCEROL + Teichoic-Acids | several | - | - | -
RXN-19769 | 4-nitrophenyl-alpha-L-arabinofuranoside + H2O => alpha-L-Arabinose + PNP + H+ | several | 3.2.1.55 | - | -
RXN-14634 | protogracillin + H2O => 26-degluco-protogracillin + D-Glucose | several | 3.2.1.186 | - | -
Adenosine 3',5'-phosphate 5'-nucleotidohydrolase | Cyclic-3-5-Nucleoside-Monophosphates + H2O => Nucleoside-Monophosphates + H+ | several | 3.1.4.17 | - | -
RXN-14633 | protodioscin + H2O => 26-degluco-protodioscin + D-Glucose | several | 3.2.1.186 | - | -
RXN-19768 | (1,6)-beta-galactobiose + H2O => 2 Galactose | several | - | - | -
peptidoglycan transpeptidase (Gram-negative bacteria) | 2 [N-acetylglucosamine-N-acetylmuramoyl-L-alanyl-D-glutamyl-L-lysyl-D-alanyl-D-alanine]2 diphospho-undecaprenyl => a peptidoglycan with D,D cross-links (meso-diaminopimelate containing) + D-Alanine | several | 3.4.16.4 | - | 11555614
RXN-19766 | (1->3)-beta-D-galactobiose + H2O => 2 Galactose | several | 3.2.1.145 | - | -
RXN-12364 | 2,2'-azino-bis-(3-ethylbenzothiazoline-6-sulfonate) => 2,2'-azino-bis-(3-ethylbenzothiazoline-6-sulfonate) radical cation + e- | several | - | - | 21447792
RXN-15860 | 2 e- + O2 + 2 H+ => H2O2 | several | - | - | -
RXN0-5248 | 2 e- + NAD + H+ => NADH | several | - | - | -
RXN-15839 | Tetrathionate + 2 e- + 2 H+ => 2 H2S2O3 | several | - | - | -
RXN-15451 | 2 e- + Plastoquinone A + 2 H+ => Plastoquinol-9 | several | - | - | -
RXN-12647 | e- + Oxidized-Plastocyanins => Plastocyanin-Reduced | several | - | - | 6269845, 16787635
RXN-20149 | e- + O2 => O2- | several | - | - | -
RXN-15834 | e- + Oxidized-Rusticyanins => Reduced-Rusticyanins | several | - | - | 8448191
REDUCEDFAD-RXN | 2 e- + FAD + 3 H+ => FADH2 | several | - | - | -
RXN-19772 | 2 e- + NADP + H+ => NADPH | several | - | - | 19561621
RXN-16330 | 6 e- + 6 H+ + Protoporphyrin => ProtoporphyrinogenIX | several | - | - | -
RXN-15828 | e- + Cytochromes-C-Oxidized => A-REDUCED-TORY-PROTEIN | several | - | - | 8973648
RXN-19019 | 2 e- + H2O2 + 2 H+ => 2 H2O | several | - | - | -
RXN-15953 | e- + Cytochromes-C-Oxidized => A-REDUCED-TORY-PROTEIN | several | - | - | -
RXN-15825 | e- + Oxidized-Rusticyanins => Reduced-Rusticyanins | several | - | - | 8448191
RXN-13582 | NH3 + 2 e- + O2 + H+ => Hydroxylamine + H2O | several | - | - | -
RXN-18581 | e- + Cytochromes-C-Oxidized => A-REDUCED-TORY-PROTEIN | several | - | - | -
RXN-15764 | 2 e- + 5-10-Methylenetetrahydrofolate + 2 H+ => 5-Methyltetrahydrofolate | several | - | - | -
RXN0-5253 | CO2 + 2 e- + H+ => Formate | several | - | - | -
RXN-12648 | 2 e- + Plastoquinone A + 2 H+ => Plastoquinol-9 | several | - | - | -
RXN0-5244-yeast | 2 e- + 2 H+ + Ubiquinone-6 => Ubiquinol-6 | several | - | - | -
RXN-924 | 2 e- + NADP + H+ => NADPH | several | - | - | 19561621
RXN-17662 | 2 e- + 2 H+ + (2S)-2-amino-4-[(R)-methylsulfinyl]butanoic acid residue => Protein-L-methionine + H2O | several | - | - | -
RXN-15835 | e- + Oxidized-Azurins => Reduced-Azurins | several | - | - | 17147368
RXN-14962 | 2 e- + 2 H+ + Rhodoquinones => Rhodoquinols | several | - | - | 8537365
RXN0-5309 | 2 e- + 2 H+ + Ubiquinone-8 => Ubiquinol-8 | several | - | - | -
RXN-20075 | PY N-oxide + 2 e- + H+ => Pyridine + H2O | several | - | - | -
RXN-15831 | e- + Cytochromes-C-Oxidized => A-REDUCED-TORY-PROTEIN | several | - | - | -
RXN0-5263 | 2 e- + 3 H+ + (CH3)3NO => (CH3)3N + H2O | several | - | - | -
RXN-19615 | e- + Cytochromes-C-Oxidized => A-REDUCED-TORY-PROTEIN | several | - | - | -
TMAO reductase | 2 A-REDUCED-TORY-PROTEIN + 3 H+ + (CH3)3NO => (CH3)3N + H2O + 2 Cytochromes-C-Oxidized | several | 1.7.2.3 | - | -
RXN-18603 | e- + Cytochromes-C-Oxidized => A-REDUCED-TORY-PROTEIN | several | - | - | -
RXN-15862 | NH3 + 2 e- + O2 + 2 H+ => Hydroxylamine + H2O | several | - | - | -
RXN-15837 | Arsenate + 2 e- + 3 H+ => Arsenite + H2O | several | - | - | -
RXN-12648 | 2 e- + Plastoquinone A + 2 H+ => Plastoquinol-9 | several | - | - | -
RXN-20147 | e- + O2 => O2- | several | - | - | -
RXN-17651 | 2 e- + 2 H+ + (2S)-2-amino-4-[(S)-methylsulfinyl]butanoic acid residue => Protein-L-methionine + H2O | several | - | - | -
RXN-15833 | e- + Cytochromes-C-Oxidized => A-REDUCED-TORY-PROTEIN | several | - | - | -
Reduced ferredoxin:dinitrogen oxidoreductase (ATP-hydrolysing) | 2 e- + 2 H+ => H2 | several | - | - | -
RXN0-5265 | 4 e- + O2 + 4 H+ => 2 H2O | several | - | - | -
RXN-19616 | e- + Cytochromes-C-Oxidized => A-REDUCED-TORY-PROTEIN | several | - | - | -
TMAO reductase | 3 H+ + (CH3)3NO + 2 A-REDUCED-TORY-PROTEIN => (CH3)3N + H2O + 2 Cytochromes-C-Oxidized | several | 1.7.2.3 | - | -
TMAO reductase | 3 H+ + (CH3)3NO + 2 A-REDUCED-TORY-PROTEIN => (CH3)3N + H2O + 2 Cytochromes-C-Oxidized | several | 1.7.2.3 | - | -
RXN-15827 | Cytochromes-C552-Ox + e- => Cytochromes-C552-Red | several | - | - | -
RXN0-5265 | 4 e- + O2 + 4 H+ => 2 H2O | several | - | - | -
RXN-15817 | Arsenate + 2 e- + 3 H+ => Arsenite + H2O | several | - | - | -
Reduced ferredoxin:dinitrogen oxidoreductase (ATP-hydrolysing) | 2 e- + 2 H+ => H2 | several | - | - | -
SEP diesterase | CPD-538 + H2O => Phosphoethanolamine + H+ + (L) or (D)-serine | several | 3.1.4.13 | - | -
Phosphoethanolamine phosphohydrolase | Phosphoethanolamine + H2O => Aminoethanol + Phosphate | several | 3.1.3.75 | - | -
RXN-9561 | 4-hydroxy-5-methyl-3-2H-furanone + Propanal => (2E)-4-hydroxy-5-methyl-2-propylidene-3(2H)-furanone + H2O | several | - | - | 17636940
RXN-9567 | (2E)-4-hydroxy-5-methyl-2-propylidene-3(2H)-furanone + NADPH + H+ => 4-hydroxy-5-methyl-2-propyl-3(2H)-furanone + NADP | several | 1.3.1.105 | - | 17636940
rxn03807 | dTDP-4-oxo-6-deoxy-D-glucose <=> dTDP-3,4-dioxo-2,6-dideoxy-D-glucose + H2O | several | 4.2.1.159 | - | -
RXN-15234 | dTDP-3,4-dioxo-2,6-dideoxy-D-glucose => Maltol + H+ + dTDP | several | - | - | 11035791
dTDP diphosphohydrolase | dTDP + H2O => H+ + Phosphate + dTMP | several | - | - | -
ATP:thymidine 5'-phosphotransferase | AMP + Thymidine <=> Adenosine + dTMP | several | 2.7.1.114 | - | -
Nucleoside:oxygen 5'-oxidoreductase (H2O2-forming) | Adenosine + 2 O2 + H2O => 9-Riburonosyladenine + 2 H2O2 + H+ | several | 1.1.3.39 | - | -
nucleoside oxidase (H2O2-forming) | Adenosine + O2 => 5'-Dehydroadenosine + H2O2 | several | - | - | -
nucleoside oxidase (H2O2-forming) | 5'-Dehydroadenosine + O2 + H2O => 9-Riburonosyladenine + H2O2 + H+ | several | - | - | -
ADP:thymidine 5'-phosphotransferase | ADP + Thymidine <=> AMP + H+ + dTMP | several | 2.7.1.118 | - | -
RXN-17141 | GTP + dTMP <=> GDP + dTDP | several | - | - | -
RXN-14839 | dTDP-L-epivancosamine + 4-epi-balhimycin <=> chloroeremomycin + H+ + dTDP | several | - | - | -
RXN-14838 | devancosaminyl-vancomycin + dTDP-L-epivancosamine <=> 4-epi-balhimycin + H+ + dTDP | several | 2.4.1.311 | - | -
Thymidylate 5'-phosphohydrolase | dTMP + H2O => Phosphate + Thymidine | several | 3.1.3.89, 3.1.3.35 | - | -
cocaine methylesterase | Cocaine + H2O => Benzoylecgonine + Methanol + H+ | several | - | - | 7980644
RXN-19765 | 4-Nitrophenol-alpha-D-galactopyranoside + H2O => Galactose + PNP + H+ | several | 3.2.1.23 | - | -
RXN-18718 | 2-((2-(1,3-dioxan-2-yl)ethyl)thio)-5-phenyl-1,3,4-oxadiazole + NADPH + O2 + H+ => 2-[2-(1,3-dioxan-2-yl)ethanesulfinyl]-5-phenyl-1,3,4-oxadiazole + NADP + H2O | several | - | - | 11823459
3.5.5.1-RXN | Nitriles + 2 H2O => NH3 + Carboxylates | several | 3.5.5.1 | - | -
1,2-Dihydroxy-6-methylcyclohexa-3,5-dienecarboxylate:NAD+ | 1,2-Dihydroxy-6-methylcyclohexa-3,5-dienecarboxylate + NAD <=> CO2 + 3-Methylcatechol + NADH | several | 1.3.1.68 | - | -
RXN-11218 | 3-Methylcatechol + O2 => 2-hydroxy-6-oxohepta-2,4-dienoate + H+ | several | 1.13.11.2 | - | 7868591
RXN-19764 | H2O => Galactose | several | - | - | -
RXN-14630 | (20S)-ginsenoside Rb1 + 2 H2O => (20S)-ginsenoside Rg3 + 2 D-Glucose | several | 3.2.1.192 | - | 19818460
RXN-14616 | (20S)-ginsenoside Rg3 + 2 H2O => (20S)-protopanaxadiol + 2 D-Glucose | several | 3.2.1.191 | - | 11456082
RXN-19704 | (20S)-ginsenoside Rg3 + UDP-glucose => (20S)-ginsenoside Rd + H+ + UDP | several | - | - | -
RXN-14617 | (20S)-ginsenoside Rd + 2 H2O => (3beta,12beta)-3,12-dihydroxydammar-24-en-20-yl beta-D-glucopyranoside + 2 D-Glucose | several | 3.2.1.191 | - | -
9-trans-epoxycarotenoid dioxygenase | trans-neoxanthin + O2 => (2E,4E)-5-[(1S,4S,6R)-4-hydroxy-2,2,6-trimethyl-7-oxabicyclo[4.1.0]hept-1-yl]-3-methylpenta-2,4-dienal + C25-Allenic-apo-aldehyde | several | - | - | -
RXN-14629 | Ginsenoside Rf + 2 H2O => (3beta,6alpha,12beta)-dammar-24-ene-3,6,12,20-tetrol + 2 D-Glucose | several | 3.2.1.194 | - | -
RXN-19763 | H2O => (1,4-beta-D-galactosyl)n | several | - | - | -
cis-1,2-Dihydro-3-ethylcatechol:NAD+ oxidoreductase | cis-1,2-Dihydro-3-ethylcatechol + NAD <=> 3-Ethylcatechol + NADH + H+ | several | 1.3.1.66 | - | -
RXN-19762 | H2O => Galactose | several | - | - | -
RXN-14628 | Ginsenoside Re + 2 H2O => (3beta,6alpha,12beta)-trihydroxydammar-24-en-20-yl beta-D-glucopyranoside + D-Glucose + L-Rhamnose | several | 3.2.1.194 | - | -
RXN-14627 | ginsenoside R1 + 2 H2O => (3beta,6alpha,12beta)-trihydroxydammar-24-en-20-yl beta-D-glucopyranoside + Xylose + D-Glucose | several | 3.2.1.194 | - | -
ATP:macrolide 2'-O-phosphotransferase | ATP + Romicil <=> ADP + Oleandomycin 2'-O-phosphate + H+ | several | 2.7.1.136 | - | -
RXN-18716 | 5-methyl-N-(4-nitrophenyl)thiophene-2-carboxamide + NADPH + O2 + H+ => 5-methyl-N-(4-nitrophenyl)-1-oxo-1lambda4-thiophene-2-carboxamide + NADP + H2O | several | - | - | 11823459
RXN-18717 | 5-methyl-N-(4-nitrophenyl)-1-oxo-1lambda4-thiophene-2-carboxamide + NADPH + O2 + H+ => 5-methyl-N-(4-nitrophenyl)-1,1-dioxo-1lambda6-thiophene-2-carboxamide + NADP + H2O | several | - | - | 11823459
RXN-14626 | ginsenoside Rg2 + 2 H2O => (3beta,6alpha,12beta)-dammar-24-ene-3,6,12,20-tetrol + D-Glucose + L-Rhamnose | several | 3.2.1.194 | - | -
3.1.4.1-RXN | H2O => Nucleoside-Monophosphates | several | 3.1.4.1 | - | -
RXN0-7291 | Guanosine 3',5'-bis(diphosphate) + 2 H2O => guanosine 3',5'-bis(dihydrogen phosphate) + 2 Phosphate | several | - | - | -
L-Histidinol:NAD+ oxidoreductase | L-Histidinol + 2 NAD + H2O => L-Histidine + 2 NADH + 3 H+ | several | 1.1.1.23 | - | 8037463, 22303266
cis-1,2-dihydroxy-1,2-dihydrodibenzothiophene:NAD+ oxidoreductase | cis-1,2-Dihydroxy-1,2-dihydrodibenzothiophene + NAD <=> 1,2-Dihydroxydibenzothiophene + NADH + H+ | several | 1.3.1.60 | - | -
RXN-15515 | GDP + H+ + (5')ppp-mRNA <=> G-5-ppp-mRNA + PPi | several | 2.7.7.88 | - | -
RXN-19758 | Branched-L-arabinans + H2O => Alpha-1-3-Branched-Arabinans + alpha-L-Arabinose | several | 3.2.1.55 | - | -
RXN-19757 | Alpha-1-3-Branched-Arabinans + H2O => 1-5-L-Arabinooligosaccharides + alpha-L-Arabinose | several | 3.2.1.55 | - | -
RXN-14624 | 6-Gly-Glc-Protopanaxatriol-ginsenosides + H2O => 6-Glc-Protopanaxatriol-ginsenosides + Monosaccharides | several | - | - | -
RXN-14625 | 6-Glc-Protopanaxatriol-ginsenosides + H2O => D-Glucose + Protopanaxatriol-type-6OH-ginsenosides | several | - | - | -
RXN-13413 | Farnesyldiphosphate => (10xi)-eudesma-4,6-diene + PPi | several | 4.2.3.76 | - | 21370967
RXN-14623 | 20-Gly-Glc-Protopanaxadiol-ginsenosides + H2O => 20-Glc-Protopanaxadiol-ginsenosides + Monosaccharides | several | 3.2.1.195, 3.2.1.193 | - | 19818460
BC1960 | Peptidoglycans + H2O => Acetate + Deacetylated-Peptidoglycan | several | 3.5.1.104 | - | -
RXN-13409 | Farnesyldiphosphate => (+)-selina-4,11-diene + PPi | several | - | - | 20964856
RXN-14622 | 20-Glc-Glc-Protopanaxadiol-ginsenosides + H2O => 20-Glc-Protopanaxadiol-ginsenosides + D-Glucose | several | - | - | 19818460
RXN0-7283 | H2O + a 5' diphospho-[mRNA] => H+ + Phosphate + a 5'-phospho-[mRNA] | several | - | - | -
RXN-13399 | Farnesyldiphosphate + H2O => 1-naphthalenol, decahydro-1,4a-dimethyl-7-(1-methylethenyl)-, (1S,4aS,7R,8aS)- + PPi | several | - | - | 15918888, 12566586, 19580670
RXN-19754 | L-arabino-1,4-lactone 5-phosphate + H2O => 5-O-phosphonato-L-arabinonate + H+ | several | 3.1.1.104 | - | -
2,6-dioxo-6-phenylhexanoate:NADP+ delta2-oxidoreductase | 2,6-Dioxo-6-phenylhexanoate + NADP <=> 2-hydroxy-6-oxo-6-phenyl-2,4-hexadienoate + NADPH + H+ | several | 1.3.1.40 | - | -
NADH:asparagusate oxidoreductase | 3-Mercapto-2-mercaptomethylpropanoate + NAD <=> Asparagusate + NADH + H+ | several | 1.8.1.11 | - | -
RXN-14618 | (20S)-ginsenoside Rb1 + 2 H2O => (beta,12beta)-3,12-dihydroxydammar-24-en-20-yl 6-O-beta-D-glucopyranosyl-beta-D-glucopyranoside + 2 D-Glucose | several | 3.2.1.191 | - | 22450790, 19818460
D-xylono-1,4-lactone lactonohydrolase | D-Xylono-1,4-lactone + H2O => (2R,3S,4R)-2,3,4,5-tetrahydroxypentanoate + H+ | several | 3.1.1.68 | - | -
RXN-19752 | D-xylono-1,4-lactone 5-phosphate + H2O => 5-O-phosphonato-D-xylonate + H+ | several | 3.1.1.104 | - | -
(9S,10S)-10-hydroxy-9-(phosphonooxy)octadecanoate phosphohydrolase | (9S,10S)-10-Hydroxy-9-(phosphonooxy)octadecanoate + H2O => (9S,10S)-9,10-Dihydroxyoctadecanoate + Phosphate | several | 3.1.3.76 | - | -
cyclic-imide amidohydrolase (decyclicizing) | Maleimide + H2O <=> Maleamate + H+ | several | 3.5.2.16 | - | -
trans-1,2-dihydrobenzene-1,2-diol:NADP+ oxidoreductase | trans-1,2-Dihydrobenzene-1,2-diol + NADP => Catechol + NADPH + H+ | several | 1.3.1.20 | - | -
RXN-19750 | ATP + 1-(ribosyl)-5-aminoimidazole => AIR + ADP + H+ | several | 2.7.1.223 | - | -
RXN-14615 | (20S)-ginsenoside Rh2 + H2O => (20S)-protopanaxadiol + D-Glucose | several | - | - | 11456082
N-Formimino-L-aspartate iminohydrolase | N-Formimino-L-aspartate + H2O <=> NH3 + N-Formyl-L-aspartate | several | 3.5.3.5 | - | -
RXN-14613 | 3beta-[beta-D-glucopyranosyl-(1->2)-beta-D glucopyranosyloxy]-20-[beta-D-xylopyranosyl-(1->2)-beta-D glucopyranosyloxy]dammar-24-en-12beta-ol + H2O => ginsenoside C-Mx1 + D-Glucose | several | - | - | -
RXN-14614 | ginsenoside C-Mx1 + H2O => 20-[beta-D-xylopyranosyl-(1->6)-beta-D-glucopyranosyloxy]dammar-24-ene-3beta,12-diol + D-Glucose | several | - | - | -
RXN0-7253 | a uridine35 in tRNA => a pseudouridine35 in tRNA | several | - | - | -
RXN-14610 | 20-[alpha-L-arabinofuranosyl-(1->2)-beta-D glucopyranosyloxy]-3beta-[beta-D-glucopyranosyl-(1->2)-beta-D glucopyranosyloxy]dammar-24-en-12beta-ol + H2O => ginsenoside C-Mc1 + D-Glucose | several | - | - | -
RXN-14612 | ginsenoside C-Mc1 + H2O => 20-[alpha-L-arabinofuranosyl-(1->6)-beta-D-glucopyranosyloxy]dammar-24-ene-3beta,12-diol + D-Glucose | several | - | - | -
RXN0-7251 | L-GAP + H2O => L-Glycerose + Phosphate | several | - | - | -
O-Succinyl-L-homoserine succinate-lyase (adding cysteine) | O-Succinyl-L-homoserine + H2O => 2-Oxobutyrate + NH3 + H+ + Succinate | several | - | - | -
2-benzyl-3-hydroxybutanedioate dehydrogenase | 2-benzyl-3-hydroxybutanedioate + NAD => CO2 + 2-Oxo-4-phenylbutanoate + NADH | several | - | - | -
AHL-acylase | Acyl-homoserine-lactones + H2O => (3S)-2-oxotetrahydrofuran-3-aminium + Carboxylates | several | 3.5.1.97 | - | -
RXN-14608 | (20S)-ginsenoside Rb2 + H2O => ginsenoside C-O + D-Glucose | several | - | - | 22450790, 19818460
RXN-14609 | ginsenoside C-O + H2O => (20S)-ginsenoside C-Y + D-Glucose | several | - | - | 22450790, 19818460
RXN-19740 | Benzene hexachloride + H2O => Cl- + 2,3,4,5,6-pentachlorocyclohexanol + H+ | several | 3.8.1.5 | - | -
RXN-14602 | 3GlcGlc-Protopanaxadiol-ginsenosides + 2 H2O => 2 D-Glucose + Protopanaxadiol-type-3OH-ginsenosides | several | 3.2.1.193, 3.2.1.191 | - | 19818460, 22450790
(-)-secoisolariciresinol:NAD+ oxidoreductase | (-)-Secoisolariciresinol + 2 NAD <=> Matairesinol + 2 NADH + 2 H+ | several | 1.1.1.331 | - | -
RXN-19422 | Matairesinol => 7(8),7'(8')-tetrahydroisojusticidin B | several | - | - | 17997463
RXN-19423 | 7(8),7'(8')-tetrahydroisojusticidin B + NAD => 7(8)-dihydroisojusticidin B + NADH + H+ | several | - | - | 17997463
RXN-19424 | 7(8)-dihydroisojusticidin B + NAD => isojusticidin B + NADH + H+ | several | - | - | 17997463
RXN-14601 | 20-[alpha-L-arabinofuranosyl-(1->2)-beta-D glucopyranosyloxy]-3beta-[beta-D-glucopyranosyl-(1->2)-beta-D glucopyranosyloxy]dammar-24-en-12beta-ol + 2 H2O => 20-[alpha-L-arabinofuranosyl-(1->6)-beta-D-glucopyranosyloxy]dammar-24-ene-3beta,12-diol + 2 D-Glucose | several | 3.2.1.191 | - | -
(7R)-7-(4-carboxybutanamido)cephalosporanate amidohydrolase | 7-Glutarylaminocephalosporanate + H2O <=> 7-ACA + Glutarate | several | 3.5.1.93 | - | -
Glutarate:CoA ligase (ADP-forming) | ATP + CoA + Glutarate => ADP + Glutaryl-CoA + Phosphate | several | 6.2.1.6 | - | -
RXN-14600 | (20S)-ginsenoside Rb2 + 2 H2O => (20S)-ginsenoside C-Y + 2 D-Glucose | several | 3.2.1.191 | - | -
RXN-14599 | (20S)-ginsenoside Rb1 + 3 H2O => (3beta,12beta)-3,12-dihydroxydammar-24-en-20-yl beta-D-glucopyranoside + 3 D-Glucose | several | - | - | -
RXN-14598 | 3beta-[beta-D-glucopyranosyl-(1->2)-beta-D glucopyranosyloxy]-20-[beta-D-xylopyranosyl-(1->2)-beta-D glucopyranosyloxy]dammar-24-en-12beta-ol + 2 H2O => 20-[beta-D-xylopyranosyl-(1->6)-beta-D-glucopyranosyloxy]dammar-24-ene-3beta,12-diol + 2 D-Glucose | several | 3.2.1.191 | - | -
ARYLSULFATE-SULFOTRANSFERASE-RXN | <=> | several | 2.8.2.22 | - | -
RXN-14597 | 20-[alpha-L-arabinofuranosyl-(1->2)-beta-D glucopyranosyloxy]-3beta-[beta-D-glucopyranosyl-(1->2)-beta-D glucopyranosyloxy]dammar-24-en-12beta-ol + H2O => (20S)-ginsenoside Rd + L-Arabinofuranose | several | 3.2.1.195 | - | -
L-Arabinose:NAD+ 1-oxidoreductase | L-Arabinofuranose + NAD <=> L-Arabinono-1,4-lactone + NADH + H+ | several | 1.1.1.46 | - | -
RXN-19729 | D-Tryptophanyl-tRNA-Trp + H2O => D-Tryptophan + H+ + TRP-tRNAs | several | 3.1.1.96 | - | -
D-tryptophan:oxygen 2,3-oxidoreductase (decyclizing) | D-Tryptophan + O2 => N-Formylkynurenine | several | 1.13.11.52 | - | -
RXN-14596 | 3beta-[beta-D-glucopyranosyl-(1->2)-beta-D glucopyranosyloxy]-20-[beta-D-xylopyranosyl-(1->2)-beta-D glucopyranosyloxy]dammar-24-en-12beta-ol + H2O => (20S)-ginsenoside Rd + Xylose | several | 3.2.1.195 | - | -
RXN0-7238 | ATP + CoA + (11Z)-octadec-11-enoate => AMP + (11Z)-octadecenoyl-CoA + PPi | several | 6.2.1.3 | - | 10328825, 12966144, 12034706
RXN-19418 | (11Z)-octadecenoyl-CoA + 2 NADPH + 2 H+ => CoA + (11Z)-octadec-11-en-1-ol + 2 NADP | several | 1.2.1.84 | - | 21396023
transport of gentisate | => | several | - | - | 22808015
RXN-14595 | (20S)-ginsenoside Rb2 + H2O => (20S)-ginsenoside Rd + L-Arabinose | several | 3.2.1.195 | - | -
RXN-14808 | L-Arabinose (CPD-15699) <=> L-Arabinose (L-arabinopyranose) | several | - | - | -
RXN-19728 | D-aspartyl-tRNA(Asp) + H2O => ASP-tRNAs + D-Aspartate + H+ | several | 3.1.1.96 | - | -
Formyl-L-methionyl peptide amidohydrolase | (2S)-2-(formylamino)-4-(methylthio)butanoyl + H2O => Formate + (2S)-2-ammonio-4-(methylsulfanyl)butanoyl | several | 3.5.1.88 | - | -
cetylpyridinium:H+ antiport | <=> | several | - | - | -
RXN-13373 | Farnesyldiphosphate => (+)-iso-italicene + PPi | several | - | - | 20964856
R303-RXN | NADPH + Nitroaromatic-Ox-Compounds => NADP + Nitroaromatic-Red-Compounds | several | - | - | -
RXN-19727 | D-tyrosyl-tRNA(Tyr) + H2O => D-Tyrosine + H+ + TYR-tRNAs | several | 3.1.1.96 | - | -
RXN-15418 | Charged-PHE-tRNAs + Charged-TYR-tRNAs <=> cyclo(L-phenylalanyl-L-tyrosyl) + PHE-tRNAs + 2 H+ + TYR-tRNAs | several | 2.3.2.21 | - | -
RXN-14335 | Charged-LEU-tRNAs + Charged-PHE-tRNAs <=> (3S,6S)-3-(2-Methylpropyl)-6-(phenylmethyl)-2,5-piperazinedione + LEU-tRNAs + PHE-tRNAs + 2 H+ | several | 2.3.2.20 | - | -
RXN-14310 | (3S,6S)-3-(2-Methylpropyl)-6-(phenylmethyl)-2,5-piperazinedione + 2 O2 => (3Z,6Z)-3-Benzylidene-6-(2-methylpropylidene)piperazine-2,5-dione + 2 H2O2 | several | 1.3.3.13 | - | -
RXN-14308 | (3S,6S)-3-(2-Methylpropyl)-6-(phenylmethyl)-2,5-piperazinedione + O2 => cyclo[(Z)-alpha,beta-didehydrophenylalanyl-L-leucyl] + H2O2 | several | - | - | 11248691
RXN-14309 | cyclo[(Z)-alpha,beta-didehydrophenylalanyl-L-leucyl] + O2 => (3Z,6Z)-3-Benzylidene-6-(2-methylpropylidene)piperazine-2,5-dione + H2O2 | several | - | - | 11248691
RXN-14590 | 3beta-[beta-D-glucopyranosyl-(1->2)-beta-D glucopyranosyloxy]-20-[beta-D-xylopyranosyl-(1->2)-beta-D glucopyranosyloxy]dammar-24-en-12beta-ol + 2 H2O => (3beta,12beta)-20-(beta-D-glucopyranosyloxy)-12-hydroxydammar-24-en-3-yl beta-D-glucopyranoside + Xylose + D-Glucose | several | 3.2.1.193 | - | -
RXN-14605 | (3beta,12beta)-20-(beta-D-glucopyranosyloxy)-12-hydroxydammar-24-en-3-yl beta-D-glucopyranoside + H2O => (3beta,12beta)-3,12-dihydroxydammar-24-en-20-yl beta-D-glucopyranoside + D-Glucose | several | 3.2.1.193 | - | -
3-(2-hydroxyphenyl)propanoate,NADH2:oxygen | Melilotate + NADH + O2 + H+ => 2,3-Dihydroxyphenylpropanoate + NAD + H2O | several | 1.14.13.4 | - | -
S-adenosyl-L-methionine:trans-resveratrol 3,5-O-dimethyltransferase | Resveratrol + 2 S-Adenosyl-L-methionine => 2 S-Adenosyl-homocysteine + Pterostilbene + 2 H+ | several | 2.1.1.240 | - | -
maleylpyruvate hydrolase | Maleylpyruvate + H2O => Fumarate + H+ + Pyruvate | several | - | - | 5704827
RXN-14589 | 20-[alpha-L-arabinofuranosyl-(1->2)-beta-D glucopyranosyloxy]-3beta-[beta-D-glucopyranosyl-(1->2)-beta-D glucopyranosyloxy]dammar-24-en-12beta-ol + 2 H2O => (3beta,12beta)-20-(beta-D-glucopyranosyloxy)-12-hydroxydammar-24-en-3-yl beta-D-glucopyranoside + D-Glucose + L-Arabinofuranose | several | 3.2.1.193 | - | -
RXN-19726 | H2O + Charged-GLY-tRNAs => ALA-tRNAs + Glycine + H+ | several | 3.1.1.96 | - | -
L-N-carbamoylase | N-Carbamoyl-L-Amino-Acids + 2 H+ + H2O => NH3 + CO2 + L-Amino-Acids | several | 3.5.1.87 | - | -
RXN-14588 | (20S)-ginsenoside Rb2 + 2 H2O => (3beta,12beta)-20-(beta-D-glucopyranosyloxy)-12-hydroxydammar-24-en-3-yl beta-D-glucopyranoside + D-Glucose + L-Arabinose | several | 3.2.1.193 | - | -
A-esterase | Phenyl-Acetates + H2O => Acetate + H+ + Phenols | several | 3.1.1.2 | - | -
1-naphthol phenol sulfotransferase | 3-phosphoadenylylsulfate + Phenols => Adenosine 3-5-bisphosphate + Aryl-sulfates + H+ | several | 2.8.2.1 | - | -
4-methylumbelliferyl sulfatase | Aryl-sulfates + H2O => H+ + Phenols + Sulfate | several | 3.1.6.1 | - | -
UDP glucosyltransferase (ambiguous) | UDP-glucose + Phenols => Aryl-beta-D-Glucosides + H+ + UDP | several | 2.4.1.35 | - | -
5-nitrosalicylate dioxygenase | 2-Hydroxy-5-nitrobenzoate + O2 => (3Z)-2-oxo-3-(5-oxofuran-2(5H)-ylidene)propanoate + Nitrite + H+ | several | 1.13.11.64 | - | -
RXN-14587 | (20S)-ginsenoside Rb1 + 2 H2O => (3beta,12beta)-20-(beta-D-glucopyranosyloxy)-12-hydroxydammar-24-en-3-yl beta-D-glucopyranoside + 2 D-Glucose | several | 3.2.1.193 | - | -
mandelamide hydrolase | (R)-Mandelamide + H2O <=> NH3 + (R)-Mandelate | several | 3.5.1.86 | - | -
rxn02687 | (R)-Mandelate + NAD <=> NADH + Benzoylformate + H+ | several | 1.1.1.379 | - | -
Phenylglyoxylate:NAD+ oxidoreductase | CoA + NAD + Benzoylformate => Benzoyl-CoA + CO2 + NADH | several | 1.2.1.58 | - | -
RXN-16662 | Benzoyl-CoA + pyrrothine <=> CoA + benzoyl-pyrrothine | several | - | - | 25837505
RXN-16661 | Benzoyl-CoA + 6-amino-4H-[1,2]dithiolo[4,3-b]pyrrol-5-one => CoA + benzoyl-holothin | several | - | - | 25837505
RXN-16658 | Benzoyl-CoA + pyrrothine => CoA + benzoyl-pyrrothine | several | - | - | 25837505
ethyl-(S)-3-hydroxyhexanoate:NADP+ 3-oxidoreductase | Ethyl (S)-3-hydroxyhexanoate + NADP <=> Ethyl butyrylacetate + NADPH + H+ | several | 1.1.1.280 | - | -
ethyl-(R)-3-hydroxyhexanoate:NADP+ 3-oxidoreductase | Ethyl (R)-3-hydroxyhexanoate + NADP <=> Ethyl butyrylacetate + NADPH + H+ | several | 1.1.1.279 | - | -
D-Fructose-2,6-bisphosphate 6-phosphohydrolase | D-Fructose 2,6-bisphosphate + H2O => beta-D-Fructose 2-phosphate + Phosphate | several | 3.1.3.54 | - | -
A-esterase | Aryl-Dialkyl-Phosphate + H2O => Dialkyl-phosphates + Phenols | several | 3.1.8.1 | - | -
beta-carotene-isomerooxygenase | beta-Carotene + O2 => 11-cis-Retinal + Retinal | several | 1.13.11.65 | - | 19020100
all-trans-retinol dehydrogenase (NAD) | Retinol + NAD <=> NADH + H+ + Retinal | several | 1.1.1.105 | - | 5972368, 12372410, 18926804
retinal:NAD+ oxidoreductase | NAD + Retinal + H2O => NADH + 2 H+ + Tretin M | several | 1.2.1.36 | - | -
Retinal:oxygen oxidoreductase | O2 + Retinal + H2O => H2O2 + H+ + Tretin M | several | 1.2.3.1 | - | 4312676
RXN-14585 | ginsenoside Rg2 + H2O => (20S)-ginsenoside Rh1 + L-Rhamnose | several | - | - | -
RXN-14586 | (20S)-ginsenoside Rh1 + H2O => (3beta,6alpha,12beta)-dammar-24-ene-3,6,12,20-tetrol + D-Glucose | several | - | - | -
(S)-N-acetylphenylethylamine:H2O hydrolase | N-Acetylphenylethylamine + H2O => Acetate + Phenethylamine | several | 3.5.1.85 | - | -
RXN-14584 | Ginsenoside Rf + H2O => (20S)-ginsenoside Rh1 + D-Glucose | several | - | - | -
RXN0-7219 | 3-O-b-D-galactopyranosyl-D-arabinose + H2O => aldehydo-D-arabinose + beta D-Galactose | several | - | - | -
RXN-14583 | Ginsenoside Re + H2O => Sanchinoside C1 + L-Rhamnose | several | - | - | -
RXN-14582 | Sanchinoside C1 + H2O => (3beta,6alpha,12beta)-trihydroxydammar-24-en-20-yl beta-D-glucopyranoside + D-Glucose | several | - | - | -
RXN-9473.ce | => | several | - | - | -
RXN-18119 | Undecaprenyl diphospho N-acetyl-glucosamine + UDP-D-galactopyranose => 2-acetamido-2-deoxy-3-O-alpha-D-galactopyranosyl-1-O-{[({[(2Z,6Z,10Z,14Z,18Z,22Z,26Z,30Z,34E,38E)-3,7,11,15,19,23,27,31,35,39,43-undecamethyltetratetraconta-2,6,10,14,18,22,26,30,34,38,42-undecaen-1-yl]oxy}phosphinato)oxy]phosphinato}-alpha-D-glucopyranose + H+ + UDP | several | 2.4.1.343 | - | -
Nucleoside:oxygen 5'-oxidoreductase | Inosine + O2 => 9-Riburonosylhypoxanthine + H+ + H2O | several | 1.1.3.28 | - | -
RXN-14581 | ginsenoside R1 + H2O => Sanchinoside C1 + Xylose | several | - | - | -
hexadecanal:NAD+ oxidoreductase (CoA-acylating) | NADH + Palmitoyl-CoA + H+ => CoA + NAD + Hexadecanal | several | 1.2.1.42 | - | -
Palmitaldehyde:NAD+ oxidoreductase | NAD + Hexadecanal + H2O => NADH + Palmitate + 2 H+ | several | 1.2.1.3 | - | -
Hexadecanol:NAD+ oxidoreductase | Hexadecanol + NAD <=> NADH + Hexadecanal + H+ | several | 1.1.1.164 | - | -
RXN-14580 | 6-Gly-Glc-Protopanaxatriol-ginsenosides + 2 H2O => D-Glucose + Monosaccharides + Protopanaxatriol-type-6OH-ginsenosides | several | 3.2.1.194 | - | -
S-Methyl-3-phospho-1-thio-D-glycerate phosphohydrolase | S-Methyl-3-phospho-1-thio-D-glycerate + H2O => Phosphate + S-Methyl-1-thio-D-glycerate | several | 3.1.3.14 | - | -
RXN-11249 | 1-phenyl-7-(3,4-dihydroxyphenyl)-hepta-1,3-dien-5-one <=> 4-[(4E,6E)-3-oxo-7-phenylhepta-4,6-dien-1-yl]cyclohexa-3,5-diene-1,2-dione | several | - | - | -
RXN-11250 | 4-[(4E,6E)-3-oxo-7-phenylhepta-4,6-dien-1-yl]cyclohexa-3,5-diene-1,2-dione <=> 2-hydroxy-9-phenyl-phenalen-1-one | several | - | - | -
UDP glucose-arylamine glucosyltransferase | Aryl-Amines + UDP-glucose => N-D-Glucosylarylamine + H+ + UDP | several | 2.4.1.71 | - | -
(-)-limonene 6-monooxygenase | Limonene + NADPH + O2 + H+ => (4R,6R)-cis-Carveol + NADP + H2O | several | - | - | 16233578
RXN-19711 | 1-octadecanoyl-sn-glycerol 3-phosphate + H2O => (2S)-2,3-dihydroxypropyl octadecanoate + Phosphate | several | - | - | -
RXN-14574 | 3-O-[alpha-L-Rha-(1->4)-[alpha-L-Rha-(1->2)]-beta-D-Glc]-diosgenin + 2 H2O => 3-O-beta-D-glucosyl-diosgenin + 2 L-Rhamnose | several | 3.2.1.40, 3.2.1.190 | - | -
endoribonuclease V | Poly-A-Tails + n WATER => n+1 CPD-3706 | several | 3.1.27.8 | - | -
(+)-(1S,4R)-limonene-1,2- epoxide hydrolase | (+)-(1S,4R)-limonene-1,2- epoxide + H2O => Limonene-1,2-diol | several | 3.3.2.8 | - | -
RXN-17450 | 3-vinyl-bacteriochlorophyllide-d + H2O => CPD-18866 | several | 4.2.1.169 | - | -
RXN-17451 | CPD-18866 + Farnesyldiphosphate + H+ => CPD-9093 + PPi | several | - | - | -
RXN-17449 | CPD-18866 + S-Adenosyl-L-methionine => S-Adenosyl-homocysteine + CPD-18867 + H+ | several | 2.1.1.333 | - | -
RXN-17454 | CPD-18867 + S-Adenosyl-L-methionine + H2O => 7-hydroxy-bacteriochlorophyllide-c + 5'-Deoxyadenosine + L-Methionine + H+ | several | - | - | 10841582
RXN-18412 | 7-hydroxy-bacteriochlorophyllide-c + S-Adenosyl-L-methionine + H2O => 7-dihydroxy-bacteriochlorophyllide-c + 5'-Deoxyadenosine + L-Methionine + H+ | several | - | - | 10841582
RXN-17455 | 7-dihydroxy-bacteriochlorophyllide-c => Chlorophyllide-e + H2O | several | - | - | -
RXN-17464 | Chlorophyllide-e + Farnesyldiphosphate + H+ => CPD-9094 + PPi | several | - | - | -
RXN-17452 | CPD-18867 + Farnesyldiphosphate + H+ => Bacterio-chlorophyll c + PPi | several | - | - | -
RXN-18413 | CPD-18867 + 2 S-Adenosyl-L-methionine + H2O => 2 5'-Deoxyadenosine + Chlorophyllide-e + 2 L-Methionine + 2 H+ | several | 1.17.98.2 | - | 10841582
RXN-14573 | 3-O-[alpha-L-Rha-(1->4)-[alpha-L-Rha-(1->2)]-beta-D-Glc]-diosgenin + 3 H2O => (3beta,25R)-spirost-5-en-3-ol + D-Glucose + 2 L-Rhamnose | several | 3.2.1.189 | - | -
(R,R)-Tartrate hydro-lyase | Tartrate => Oxaloacetate + H2O | several | 4.2.1.32 | - | -
N-alkylglycine oxidase | C-terminal glycine residue + O2 + H2O => Alkylamines + Glyoxalate + H2O2 | several | 1.5.3.20 | - | -
ribonuclease F | H2O + tRNA-precursors => 3'-phosphate-terminated RNA + 5Prime-OH-Terminated-RNAs + H+ | several | 3.1.27.7 | - | -
RXN0-7167 | 5-oxyacetylU34-tRNA + S-Adenosyl-L-methionine => 5-methoxycarbonylmethoxyU34-tRNA + S-Adenosyl-homocysteine | several | - | - | -
RXN0-7168 | 5-methoxycarbonylmethoxyU34-tRNA + S-Adenosyl-L-methionine => S-Adenosyl-homocysteine + H+ + a 5-(methoxycarbonylmethoxy)-2'-O-methyluridine34 in tRNA | several | - | - | -
L-Allothreonine acetaldehyde-lyase | L-Allothreonine => Acetaldehyde + Glycine | several | 4.1.2.48, 4.1.2.49 | - | -
RXN-19708 | 1-dodecanoyl-sn-glycerol 3-phosphate + H2O => 1-Dodecanoyl-sn-glycerol + Phosphate | several | - | - | -
(2S)-Flavan-4-ol:NADP+ 4-oxidoreductase | (2S)-Flavanone + NADPH + H+ => (2S)-Flavan-4-ol + NADP | several | 1.1.1.234 | - | -
RXN-19707 | 1-Acyl-sn-glycerol 3-phosphate + H2O => (2S)-2,3-dihydroxypropyl (9Z)-octadec-9-enoate + Phosphate | several | - | - | -
LONG-CHAIN-FATTY-ACYL-COA-REDUCTASE-RXN | Long-Chain-Acyl-CoAs + NADPH + H+ => CoA + Long-Chain-Aldehydes + NADP | several | 1.2.1.50 | - | -
fatty aldehyde:NAD+ oxidoreductase | Long-Chain-Aldehydes + NAD + H2O => Long-Chain-Fatty-Acids + NADH + 2 H+ | several | 1.2.1.48 | - | -
4-cresol dehydrogenase (hydroxylating) | p-Cresol + 4 Oxidized-Azurins + H2O => p-Hydroxybenzaldehyde + 4 H+ + 4 Reduced-Azurins | several | 1.17.9.1 | - | -
sporulenol synthase | (2R,4aS,4bR,6aS,10aS,10bR,12aS)-2,4b,7,7,10a,12a-hexamethyl-1-[(3R)-3-(4-methylcyclohexa-1,4-dien-1-yl)butyl]octadecahydrochrysen-2-ol <=> (R)-tetraprenyl-beta-curcumene + H2O | several | 4.2.1.137 | - | 21627333
RXN-18111 | 2,3-dihydroxy-4-anisate + O2 => 2-hydroxy-3-carboxy-6-methoxy-hexa-2,4-dienoate + H+ | several | - | - | -
RXN-18113 | 2-hydroxy-3-carboxy-6-methoxy-hexa-2,4-dienoate + H+ => CO2 + 2-hydroxy-6-methoxy-hexa-2,4-dienoate | several | - | - | -
arom. alcohol oxidase | Aromatic alcohol + O2 => Aromatic aldehyde + H2O2 | several | 1.1.3.7 | - | -
RXN-13334 | CPD-1108 + H2O => 1,2-Diacyl-sn-glycerol + Inositol 1,4-bisphosphate + H+ | several | 3.1.4.11 | - | -
D-BAPA-ase | Bz-Arg-p-nitroanilide + H2O => p-Nitroaniline + N-benzoyl-D-arginine | several | 3.5.1.72 | - | -
4-Nitrophenyl-3-ketovalidamine 4-nitroaniline-lyase | p-Nitrophenyl-3-ketovalidamine <=> p-Nitroaniline + 5D-(5/6)-5-C-(Hydroxymethyl)-2,6-dihydroxy-2-cyclohexen-1-one | several | 4.3.3.1 | - | -
MCAD | Cyclic-Alcohols + Quinones => Cyclic-Ketones + Reduced-Quinones | several | 1.1.5.7 | - | -
6-oxocamphor hydrolase | 1,7,7-trimethylbicyclo[2.2.1]heptane-2,6-dione + H2O => (1S)-alpha-campholonate (enol form) + H+ | several | 3.7.1.18 | - | -
RXN-18110 | 2,3-dihydroxy-4-toluate + O2 => 2-hydroxy-3-carboxy-6-oxo-hepta-2,4-dienoate + H+ | several | - | - | -
RXN-18112 | 2-hydroxy-3-carboxy-6-oxo-hepta-2,4-dienoate + H+ => CO2 + 2-hydroxy-6-oxohepta-2,4-dienoate | several | - | - | -
RXN-19703 | (20S)-ginsenoside Rh2 + UDP-glucose => (3beta,12beta)-20-(beta-D-glucopyranosyloxy)-12-hydroxydammar-24-en-3-yl beta-D-glucopyranoside + H+ + UDP | several | - | - | -
Pleospora RNase | RNA-Containing-Guanosine + H2O => 5Prime-OH-Terminated-RNAs + H+ + RNA-3prime-Guanosine-3prime-P | several | 4.6.1.20 | - | -